P3_A12 (Mvgnu/glyclact): Fatty acid synthesis
Organism: an organism or community that the file does not name
4 reactions and 4 genes.
The model file names no subsystems; reactions are grouped by the subsystem or pathway that their identifiers have in BiGG, VMH, KEGG or MetaCyc, so a group may be only a fragment of its pathway.

reaction | equation | compartment | EC | gene rule | PMID
Fatty acid biosynthesis (n-C14:1) | Dodecanoyl-ACP (n-C12:0ACP) + 2 H+ + Malonyl-[acyl-carrier protein] + NADPH => Acyl carrier protein + CO2 + H2O + NADP+ + Cis-tetradec-7-enoyl-[acyl-carrier protein] (n-C14:1) | cytosol | - | GMKJHAEL_00962 or (GMKJHAEL_00962 and GMKJHAEL_01749) | -
B-ketoacyl synthetase (octadecanoate) | Acetyl-CoA + 23 H+ + 8 Malonyl CoA + 16 NADPH => 8 CO2 + 9 CoA + 7 H2O + 16 NADP+ + Octadecanoate (n-C18:0) | cytosol | 2.3.1.41 | GMKJHAEL_00625 and GMKJHAEL_00961 | -
B-ketoacyl synthetase (n-C18:1) | Acetyl-CoA + 22 H+ + 8 Malonyl CoA + 15 NADPH => 8 CO2 + 9 CoA + 7 H2O + 15 NADP+ + Octadecenoate (n-C18:1) | cytosol | - | GMKJHAEL_00625 and GMKJHAEL_00961 | -
B-ketoacyl synthetase (n-C16:1) | Acetyl-CoA + 19 H+ + 7 Malonyl CoA + 13 NADPH => 7 CO2 + 8 CoA + 6 H2O + Hexadecenoate (n-C16:1) + 13 NADP+ | cytosol | - | GMKJHAEL_00625 and GMKJHAEL_00961 | -

Genes: GMKJHAEL_00962, GMKJHAEL_01749, GMKJHAEL_00625, GMKJHAEL_00961